Pathway: Base excision repair - Wolbachia endosymbiont of Aedes aegypti
KEGG pathway weg03410
Organism: Wolbachia endosymbiont of Aedes aegypti (Prokaryotes > Bacteria > Alphaproteobacteria > Wolbachia)
Projected from a reference pathway through KEGG orthologs, so not all of it need apply to this organism.
Class: Genetic Information Processing > Replication and repair

[Genes]
- nth (L0Z57_03920): endonuclease III [K10773; EC 3.2.2.-, 4.2.99.18]
- L0Z57_05505: DNA-3-methyladenine glycosylase [K03652; EC 3.2.2.21]
- mutM (L0Z57_05740): bifunctional DNA-formamidopyrimidine glycosylase/DNA-(apurinic or apyrimidinic site) lyase [K10563; EC 3.2.2.23, 4.2.99.18]
- L0Z57_00800: uracil-DNA glycosylase [K21929; EC 3.2.2.27]
- L0Z57_04970: exodeoxyribonuclease III [K01142; EC 3.1.11.2]
- recJ (L0Z57_01535): single-stranded-DNA-specific exonuclease RecJ [K07462; EC 3.1.-.-]
- ligA (L0Z57_03860): NAD-dependent DNA ligase LigA [K01972; EC 6.5.1.2]
